Fatty acid synthesis in Staphylococcus aureus M0892
Subsystem of AGORA2 Staphylococcus aureus M0892, a genome-scale metabolic model of Staphylococcus aureus M0892, version 2.01. It holds 124 reactions and 11 genes.

1. 2-methylpropionyl-ACPmalonyl-[acyl-carrier-protein] C-acyltransferase (decarboxylating) (3OAS2M3), EC 2.3.1.41
   2-methylpropionyl-ACP,isobutyryl-ACP + H+ + Malonyl-[acyl-carrier protein] → 4-methyl-3-oxo-pentanoyl-ACP + acyl carrier protein + CO2  (cytosol)
   Genes: B468_RS08505 and B468_RS08500

2. 4-methyl-3-oxo-pentanoyl-ACPNADP+ oxidoreductase (3OAR4M5), EC 1.1.1.100
   4-methyl-3-oxo-pentanoyl-ACP + H+ + NADPH ⇌ 4-methyl-3-hydroxy-pentanoyl-ACP + NADP+  (cytosol)
   Genes: B468_RS10035

3. 3-methylbutanoyl-ACPmalonyl-[acyl-carrier-protein] C-acyltransferase (decarboxylating) (3OAS3M4), EC 2.3.1.41
   3-methylbutanoyl-ACP,isovaleryl-ACP + H+ + Malonyl-[acyl-carrier protein] → 5-methyl-3-oxo-hexanoyl-ACP + acyl carrier protein + CO2  (cytosol)
   Genes: B468_RS08505 and B468_RS08500

4. 5-methyl-3-oxo-hexanoyl-ACPNADP+ oxidoreductase (3OAR5M6), EC 1.1.1.100
   5-methyl-3-oxo-hexanoyl-ACP + H+ + NADPH ⇌ 5-methyl-3-hydroxy-hexanoyl-ACP + NADP+  (cytosol)
   Genes: B468_RS10035

5. 5-methyl-3-hydroxy-hexanoyl-ACP hydro-lyase (3HAD5M6), EC 4.2.1.59
   5-methyl-3-hydroxy-hexanoyl-ACP → 5-methyl-trans-hex-2-enoyl-ACP + H2O  (cytosol)

6. 5-methyl-trans-hex-2-enoyl-ACPNAD+ oxidoreductase (A-specific) (EAR5M6x), EC 1.3.1.9
   5-methyl-trans-hex-2-enoyl-ACP + H+ + NADH → 5-methyl-hexanoyl-ACP + NAD+  (cytosol)
   Genes: B468_RS08635

7. 5-methyl-hexanoyl-ACPmalonyl-[acyl-carrier-protein] C-acyltransferase (decarboxylating) (3OAS5M6), EC 2.3.1.41
   5-methyl-hexanoyl-ACP + H+ + Malonyl-[acyl-carrier protein] → 7-methyl-3-oxo-octanoyl-ACP + acyl carrier protein + CO2  (cytosol)
   Genes: B468_RS08500 and B468_RS08505

8. 7-methyl-3-oxo-octanoyl-ACPNADP+ oxidoreductase (3OAR7M8), EC 1.1.1.100
   7-methyl-3-oxo-octanoyl-ACP + H+ + NADPH ⇌ 7-methyl-3-hydroxy-octanoyl-ACP + NADP+  (cytosol)
   Genes: B468_RS10035

9. 7-methyl-3-hydroxy-octanoyl-ACP hydro-lyase (3HAD7M8), EC 4.2.1.59
   7-methyl-3-hydroxy-octanoyl-ACP → 7-methyl-trans-oct-2-enoyl-ACP + H2O  (cytosol)

10. 7-methyl-trans-oct-2-enoyl-ACPNAD+ oxidoreductase (A-specific) (EAR7M8x), EC 1.3.1.9
   7-methyl-trans-oct-2-enoyl-ACP + H+ + NADH → 7-methyl-octanoyl-ACP + NAD+  (cytosol)
   Genes: B468_RS08635

11. 7-methyl-octanoyl-ACPmalonyl-[acyl-carrier-protein] C-acyltransferase (decarboxylating) (3OAS7M8), EC 2.3.1.41
   7-methyl-octanoyl-ACP + H+ + Malonyl-[acyl-carrier protein] → 9-methyl-3-oxo-decanoyl-ACP + acyl carrier protein + CO2  (cytosol)
   Genes: B468_RS08505 and B468_RS08500

12. 9-methyl-3-oxo-decanoyl-ACPNADP+ oxidoreductase (3OAR9M10), EC 1.1.1.100
   9-methyl-3-oxo-decanoyl-ACP + H+ + NADPH ⇌ 9-methyl-3-hydroxy-decanoyl-ACP + NADP+  (cytosol)
   Genes: B468_RS10035

13. 9-methyl-3-hydroxy-decanoyl-ACP hydro-lyase (3HAD9M10), EC 4.2.1.59
   9-methyl-3-hydroxy-decanoyl-ACP → 9-methyl-trans-dec-2-enoyl-ACP + H2O  (cytosol)

14. 9-methyl-trans-dec-2-enoyl-ACPNAD+ oxidoreductase (A-specific) (EAR9M10x), EC 1.3.1.9
   9-methyl-trans-dec-2-enoyl-ACP + H+ + NADH → 9-methyl-decanoyl-ACP + NAD+  (cytosol)
   Genes: B468_RS08635

15. 9-methyl-decanoyl-ACPmalonyl-[acyl-carrier-protein] C-acyltransferase (decarboxylating) (3OAS9M10), EC 2.3.1.41
   9-methyl-decanoyl-ACP + H+ + Malonyl-[acyl-carrier protein] → 11-methyl-3-oxo-dodecanoyl-ACP + acyl carrier protein + CO2  (cytosol)
   Genes: B468_RS08500 and B468_RS08505

16. 11-methyl-3-oxo-dodecanoyl-ACPNADP+ oxidoreductase (3OAR11M12), EC 1.1.1.100
   11-methyl-3-oxo-dodecanoyl-ACP + H+ + NADPH ⇌ 11-methyl-3-hydroxy-dodecanoyl-ACP + NADP+  (cytosol)
   Genes: B468_RS10035

17. 11-methyl-3-hydroxy-dodecanoyl-ACP hydro-lyase (3HAD11M12), EC 4.2.1.59
   11-methyl-3-hydroxy-dodecanoyl-ACP → 11-methyl-trans-dodec-2-enoyl-ACP + H2O  (cytosol)

18. 11-methyl-trans-dodec-2-enoyl-ACPNAD+ oxidoreductase (A-specific) (EAR11M12x), EC 1.3.1.9
   11-methyl-trans-dodec-2-enoyl-ACP + H+ + NADH → 11-methyl-dodecanoyl-ACP + NAD+  (cytosol)
   Genes: B468_RS08635

19. 11-methyl-dodecanoyl-ACPmalonyl-[acyl-carrier-protein] C-acyltransferase (decarboxylating) (3OAS11M12), EC 2.3.1.41
   11-methyl-dodecanoyl-ACP + H+ + Malonyl-[acyl-carrier protein] → 13-methyl-3-oxo-tetra-decanoyl-ACP + acyl carrier protein + CO2  (cytosol)
   Genes: B468_RS08505 and B468_RS08500

20. 13-methyl-3-oxo-tetra-decanoyl-ACPNADP+ oxidoreductase (3OAR13M14), EC 1.1.1.100
   13-methyl-3-oxo-tetra-decanoyl-ACP + H+ + NADPH ⇌ 13-methyl-3-hydroxy-tetra-decanoyl-ACP + NADP+  (cytosol)
   Genes: B468_RS10035

21. 13-methyl-3-hydroxy-tetra-decanoyl-ACP hydro-lyase (3HAD13M14), EC 4.2.1.59
   13-methyl-3-hydroxy-tetra-decanoyl-ACP → 13-methyl-trans-tetra-dec-2-enoyl-ACP + H2O  (cytosol)

22. 13-methyl-trans-tetra-dec-2-enoyl-ACPNAD+ oxidoreductase (A-specific) (EAR13M14x), EC 1.3.1.9
   13-methyl-trans-tetra-dec-2-enoyl-ACP + H+ + NADH → 13-methyl-tetra-decanoyl-ACP + NAD+  (cytosol)
   Genes: B468_RS08635

23. 13-methyl-tetra-decanoyl-ACPmalonyl-[acyl-carrier-protein] C-acyltransferase (decarboxylating) (3OAS13M14), EC 2.3.1.41
   13-methyl-tetra-decanoyl-ACP + H+ + Malonyl-[acyl-carrier protein] → 15-methyl-3-oxo-hexa-decanoyl-ACP + acyl carrier protein + CO2  (cytosol)
   Genes: B468_RS08505 and B468_RS08500

24. 15-methyl-3-oxo-hexa-decanoyl-ACPNADP+ oxidoreductase (3OAR15M16), EC 1.1.1.100
   15-methyl-3-oxo-hexa-decanoyl-ACP + H+ + NADPH ⇌ 15-methyl-3-hydroxy-hexa-decanoyl-ACP + NADP+  (cytosol)
   Genes: B468_RS10035

25. 15-methyl-3-hydroxy-hexa-decanoyl-ACP hydro-lyase (3HAD15M16), EC 4.2.1.59
   15-methyl-3-hydroxy-hexa-decanoyl-ACP → 15-methyl-trans-hexa-dec-2-enoyl-ACP + H2O  (cytosol)

26. 15-methyl-trans-hexa-dec-2-enoyl-ACPNAD+ oxidoreductase (A-specific) (EAR15M16x), EC 1.3.1.9
   15-methyl-trans-hexa-dec-2-enoyl-ACP + H+ + NADH → 15-methyl-hexa-decanoyl-ACP + NAD+  (cytosol)
   Genes: B468_RS08635

27. 4-methyl-3-oxo-hexanoyl-ACPmalonyl-[acyl-carrier-protein] C-acyltransferase (decarboxylating) (3OAS4M3O6), EC 2.3.1.41
   2-methylbutanoyl-ACP,2-methylbutyryl-ACP + H+ + Malonyl-[acyl-carrier protein] → 4-methyl-3-oxo-hexanoyl-ACP + acyl carrier protein + CO2  (cytosol)
   Genes: B468_RS08505 and B468_RS08500

28. 4-methyl-3-oxo-hexanoyl-ACPNADP+ oxidoreductase (3OAR4M6), EC 1.1.1.100
   4-methyl-3-oxo-hexanoyl-ACP + H+ + NADPH ⇌ 4-methyl-3-hydroxy-hexanoyl-ACP + NADP+  (cytosol)
   Genes: B468_RS10035

29. 4-methyl-3-hydroxy-hexanoyl-ACP hydro-lyase (3HAD4M6), EC 4.2.1.59
   4-methyl-3-hydroxy-hexanoyl-ACP → 4-methyl-trans-hex-2-enoyl-ACP + H2O  (cytosol)

30. 4-methyl-trans-hex-2-enoyl-ACPNAD+ oxidoreductase (A-specific) (EAR4M6x), EC 1.3.1.9
   4-methyl-trans-hex-2-enoyl-ACP + H+ + NADH → 4-methyl-hexanoyl-ACP + NAD+  (cytosol)
   Genes: B468_RS08635

31. 4-methyl-hexanoyl-ACPmalonyl-[acyl-carrier-protein] C-acyltransferase (decarboxylating) (3OAS4M6), EC 2.3.1.41
   4-methyl-hexanoyl-ACP + H+ + Malonyl-[acyl-carrier protein] → 6-methyl-3-oxo-octanoyl-ACP + acyl carrier protein + CO2  (cytosol)
   Genes: B468_RS08505 and B468_RS08500

32. 6-methyl-3-oxo-octanoyl-ACPNADP+ oxidoreductase (3OAR6M8), EC 1.1.1.100
   6-methyl-3-oxo-octanoyl-ACP + H+ + NADPH ⇌ 6-methyl-3-hydroxy-octanoyl-ACP + NADP+  (cytosol)
   Genes: B468_RS10035

33. 6-methyl-3-hydroxy-octanoyl-ACP hydro-lyase (3HAD6M8), EC 4.2.1.59
   6-methyl-3-hydroxy-octanoyl-ACP → 6-methyl-trans-oct-2-enoyl-ACP + H2O  (cytosol)

34. 6-methyl-trans-oct-2-enoyl-ACPNAD+ oxidoreductase (A-specific) (EAR6M8x), EC 1.3.1.9
   6-methyl-trans-oct-2-enoyl-ACP + H+ + NADH → 6-methyl-octanoyl-ACP + NAD+  (cytosol)
   Genes: B468_RS08635

35. 6-methyl-octanoyl-ACPmalonyl-[acyl-carrier-protein] C-acyltransferase (decarboxylating) (3OAS6M8), EC 2.3.1.41
   6-methyl-octanoyl-ACP + H+ + Malonyl-[acyl-carrier protein] → 8-methyl-3-oxo-decanoyl-ACP + acyl carrier protein + CO2  (cytosol)
   Genes: B468_RS08500 and B468_RS08505

36. 8-methyl-3-oxo-decanoyl-ACPNADP+ oxidoreductase (3OAR8M10), EC 1.1.1.100
   8-methyl-3-oxo-decanoyl-ACP + H+ + NADPH ⇌ 8-methyl-3-hydroxy-decanoyl-ACP + NADP+  (cytosol)
   Genes: B468_RS10035

37. 8-methyl-3-hydroxy-decanoyl-ACP hydro-lyase (3HAD8M10), EC 4.2.1.59
   8-methyl-3-hydroxy-decanoyl-ACP → 8-methyl-trans-dec-2-enoyl-ACP + H2O  (cytosol)

38. 8-methyl-trans-dec-2-enoyl-ACPNAD+ oxidoreductase (A-specific) (EAR8M10x), EC 1.3.1.9
   8-methyl-trans-dec-2-enoyl-ACP + H+ + NADH → 8-methyl-decanoyl-ACP + NAD+  (cytosol)
   Genes: B468_RS08635

39. 8-methyl-decanoyl-ACPmalonyl-[acyl-carrier-protein] C-acyltransferase (decarboxylating) (3OAS8M10), EC 2.3.1.41
   8-methyl-decanoyl-ACP + H+ + Malonyl-[acyl-carrier protein] → 10-methyl-3-oxo-dodecanoyl-ACP + acyl carrier protein + CO2  (cytosol)
   Genes: B468_RS08505 and B468_RS08500

40. 10-methyl-3-oxo-dodecanoyl-ACPNADP+ oxidoreductase (3OAR10M12), EC 1.1.1.100
   10-methyl-3-oxo-dodecanoyl-ACP + H+ + NADPH ⇌ 10-methyl-3-hydroxy-dodecanoyl-ACP + NADP+  (cytosol)
   Genes: B468_RS10035

41. 10-methyl-3-hydroxy-dodecanoyl-ACP hydro-lyase (3HAD10M12), EC 4.2.1.59
   10-methyl-3-hydroxy-dodecanoyl-ACP → 10-methyl-trans-dodec-2-enoyl-ACP + H2O  (cytosol)

42. 10-methyl-trans-dodec-2-enoyl-ACPNAD+ oxidoreductase (A-specific) (EAR10M12x), EC 1.3.1.9
   10-methyl-trans-dodec-2-enoyl-ACP + H+ + NADH → 10-methyl-dodecanoyl-ACP + NAD+  (cytosol)
   Genes: B468_RS08635

43. 10-methyl-dodecanoyl-ACPmalonyl-[acyl-carrier-protein] C-acyltransferase (decarboxylating) (3OAS10M12), EC 2.3.1.41
   10-methyl-dodecanoyl-ACP + H+ + Malonyl-[acyl-carrier protein] → 12-methyl-3-oxo-tetra-decanoyl-ACP + acyl carrier protein + CO2  (cytosol)
   Genes: B468_RS08505 and B468_RS08500

44. 12-methyl-3-oxo-tetra-decanoyl-ACPNADP+ oxidoreductase (3OAR12M14), EC 1.1.1.100
   12-methyl-3-oxo-tetra-decanoyl-ACP + H+ + NADPH ⇌ 12-methyl-3-hydroxy-tetra-decanoyl-ACP + NADP+  (cytosol)
   Genes: B468_RS10035

45. 12-methyl-3-hydroxy-tetra-decanoyl-ACP hydro-lyase (3HAD12M14), EC 4.2.1.59
   12-methyl-3-hydroxy-tetra-decanoyl-ACP → 12-methyl-trans-tetra-dec-2-enoyl-ACP + H2O  (cytosol)

46. 12-methyl-trans-tetra-dec-2-enoyl-ACPNAD+ oxidoreductase (A-specific) (EAR12M14x), EC 1.3.1.9
   12-methyl-trans-tetra-dec-2-enoyl-ACP + H+ + NADH → 12-methyl-tetra-decanoyl-ACP + NAD+  (cytosol)
   Genes: B468_RS08635

47. 12-methyl-tetra-decanoyl-ACPmalonyl-[acyl-carrier-protein] C-acyltransferase (decarboxylating) (3OAS12M14), EC 2.3.1.41
   12-methyl-tetra-decanoyl-ACP + H+ + Malonyl-[acyl-carrier protein] → 14-methyl-3-oxo-hexa-decanoyl-ACP + acyl carrier protein + CO2  (cytosol)
   Genes: B468_RS08500 and B468_RS08505

48. 14-methyl-3-oxo-hexa-decanoyl-ACPNADP+ oxidoreductase (3OAR14M16), EC 1.1.1.100
   14-methyl-3-oxo-hexa-decanoyl-ACP + H+ + NADPH ⇌ 14-methyl-3-hydroxy-hexa-decanoyl-ACP + NADP+  (cytosol)
   Genes: B468_RS10035

49. 14-methyl-3-hydroxy-hexa-decanoyl-ACP hydro-lyase (3HAD14M16), EC 4.2.1.59
   14-methyl-3-hydroxy-hexa-decanoyl-ACP → 14-methyl-trans-hexa-dec-2-enoyl-ACP + H2O  (cytosol)

50. 14-methyl-trans-hexa-dec-2-enoyl-ACPNAD+ oxidoreductase (A-specific) (EAR14M16x), EC 1.3.1.9
   14-methyl-trans-hexa-dec-2-enoyl-ACP + H+ + NADH → 14-methyl-hexa-decanoyl-ACP + NAD+  (cytosol)
   Genes: B468_RS08635

51. acyl-CoA dehydrogenase (octanoyl-CoA), reversed (ACOAD3rev), EC 1.3.8.7, 1.3.8.8
   H+ + NADH + trans-Oct-2-enoyl-CoA → NAD+ + Octanoyl-CoA (n-C8:0CoA)  (cytosol)
   Genes: B468_RS04680 or B468_RS15295

52. acyl-CoA dehydrogenase (decanoyl-CoA), reversed (ACOAD4rev), EC 1.3.8.7, 1.3.8.8
   trans-Dec-2-enoyl-CoA + H+ + NADH → Decanoyl-CoA (n-C10:0CoA) + NAD+  (cytosol)
   Genes: B468_RS04680 or B468_RS15295

53. acyl-CoA dehydrogenase (dodecanoyl-CoA), reversed (ACOAD5rev), EC 1.3.8.7, 1.3.8.8
   trans-Dodec-2-enoyl-CoA + H+ + NADH → Dodecanoyl-CoA (n-C12:0CoA) + NAD+  (cytosol)
   Genes: B468_RS15295 or B468_RS04680

54. acyl-CoA dehydrogenase (tetradecanoyl-CoA), reversed (ACOAD6rev), EC 1.3.8.7, 1.3.8.8
   H+ + NADH + trans-Tetradec-2-enoyl-CoA → NAD+ + Tetradecanoyl-CoA (n-C14:0CoA)  (cytosol)
   Genes: B468_RS04680 or B468_RS15295

55. acyl-CoA dehydrogenase (hexadecanoyl-CoA), irreversible (ACOAD7i), EC 1.3.8.7, 1.3.8.8
   H+ + trans-Hexadec-2-enoyl-CoA + NADH → NAD+ + Palmitoyl-CoA (n-C16:0CoA)  (cytosol)
   Genes: B468_RS15295 or B468_RS04680

56. 10-methyl-trans-undec-2-enoyl-ACPNAD+ oxidoreductase (A-specific) (EAR10M11x), EC 1.3.1.9
   10-methyl-trans-undec-2-enoyl-ACP + H+ + NADH → 10-methyl-undecanoyl-ACP + NAD+  (cytosol)
   Genes: B468_RS08635

57. 10-methyl-undecanoyl-ACPmalonyl-[acyl-carrier-protein] C-acyltransferase (decarboxylating) (3OAS10M11), EC 2.3.1.41
   10-methyl-undecanoyl-ACP + H+ + Malonyl-[acyl-carrier protein] → 12-methyl-3-oxo-tridecanoyl-ACP + acyl carrier protein + CO2  (cytosol)
   Genes: B468_RS08500 and B468_RS08505

58. 12-methyl-3-oxo-tridecanoyl-ACPNADP+ oxidoreductase (3OAR12M13), EC 1.1.1.100
   12-methyl-3-oxo-tridecanoyl-ACP + H+ + NADPH ⇌ 12-methyl-3-hydroxy-tridecanoyl-ACP + NADP+  (cytosol)
   Genes: B468_RS10035

59. 12-methyl-trans-tridec-2-enoyl-ACPNAD+ oxidoreductase (A-specific) (EAR12M13x), EC 1.3.1.9
   12-methyl-trans-tridec-2-enoyl-ACP + H+ + NADH → 12-methyl-tridecanoyl-ACP + NAD+  (cytosol)
   Genes: B468_RS08635

60. 12-methyl-tridecanoyl-ACPmalonyl-[acyl-carrier-protein] C-acyltransferase (decarboxylating) (3OAS12M13), EC 2.3.1.41
   12-methyl-tridecanoyl-ACP + H+ + Malonyl-[acyl-carrier protein] → 14-methyl-3-oxo-pentadecanoyl-ACP + acyl carrier protein + CO2  (cytosol)
   Genes: B468_RS08505 and B468_RS08500

61. 14-methyl-3-oxo-pentadecanoyl-ACPNADP+ oxidoreductase (3OAR14M15), EC 1.1.1.100
   14-methyl-3-oxo-pentadecanoyl-ACP + H+ + NADPH ⇌ 14-methyl-3-hydroxy-pentadecanoyl-ACP + NADP+  (cytosol)
   Genes: B468_RS10035

62. 14-methyl-trans-pentadec-2-enoyl-ACPNAD+ oxidoreductase (A-specific) (EAR14M15x), EC 1.3.1.9
   14-methyl-trans-pentadec-2-enoyl-ACP + H+ + NADH → 14-methyl-pentadecanoyl-ACP + NAD+  (cytosol)
   Genes: B468_RS08635

63. 4-methyl-trans-pent-2-enoyl-ACPNAD+ oxidoreductase (A-specific) (EAR4M5x), EC 1.3.1.9
   4-methyl-trans-pent-2-enoyl-ACP + H+ + NADH → 4-methyl-pentanoyl-ACP + NAD+  (cytosol)
   Genes: B468_RS08635

64. 4-methyl-pentanoyl-ACPmalonyl-[acyl-carrier-protein] C-acyltransferase (decarboxylating) (3OAS4M5), EC 2.3.1.41
   4-methyl-pentanoyl-ACP + H+ + Malonyl-[acyl-carrier protein] → 6-methyl-3-oxo-heptanoyl-ACP + acyl carrier protein + CO2  (cytosol)
   Genes: B468_RS08500 and B468_RS08505

65. 6-methyl-3-oxo-heptanoyl-ACPNADP+ oxidoreductase (3OAR6M7), EC 1.1.1.100
   6-methyl-3-oxo-heptanoyl-ACP + H+ + NADPH ⇌ 6-methyl-3-hydroxy-heptanoyl-ACP + NADP+  (cytosol)
   Genes: B468_RS10035

66. 6-methyl-trans-hept-2-enoyl-ACPNAD+ oxidoreductase (A-specific) (EAR6M7x), EC 1.3.1.9
   6-methyl-trans-hept-2-enoyl-ACP + H+ + NADH → 6-methyl-heptanoyl-ACP + NAD+  (cytosol)
   Genes: B468_RS08635

67. 6-methyl-heptanoyl-ACPmalonyl-[acyl-carrier-protein] C-acyltransferase (decarboxylating) (3OAS6M7), EC 2.3.1.41
   6-methyl-heptanoyl-ACP + H+ + Malonyl-[acyl-carrier protein] → 8-methyl-3-oxo-nonanoyl-ACP + acyl carrier protein + CO2  (cytosol)
   Genes: B468_RS08500 and B468_RS08505

68. 8-methyl-3-oxo-nonanoyl-ACPNADP+ oxidoreductase (3OAR8M9), EC 1.1.1.100
   8-methyl-3-oxo-nonanoyl-ACP + H+ + NADPH ⇌ 8-methyl-3-hydroxy-nonanoyl-ACP + NADP+  (cytosol)
   Genes: B468_RS10035

69. 8-methyl-trans-non-2-enoyl-ACPNAD+ oxidoreductase (A-specific) (EAR8M9x), EC 1.3.1.9
   8-methyl-trans-non-2-enoyl-ACP + H+ + NADH → 8-methyl-nonanoyl-ACP + NAD+  (cytosol)
   Genes: B468_RS08635

70. 8-methyl-nonanoyl-ACPmalonyl-[acyl-carrier-protein] C-acyltransferase (decarboxylating) (3OAS8M9), EC 2.3.1.41
   8-methyl-nonanoyl-ACP + H+ + Malonyl-[acyl-carrier protein] → 10-methyl-3-oxo-undecanoyl-ACP + acyl carrier protein + CO2  (cytosol)
   Genes: B468_RS08500 and B468_RS08505

71. 10-methyl-3-oxo-undecanoyl-ACPNADP+ oxidoreductase (3OAR10M11), EC 1.1.1.100
   10-methyl-3-oxo-undecanoyl-ACP + H+ + NADPH ⇌ 10-methyl-3-hydroxy-undecanoyl-ACP + NADP+  (cytosol)
   Genes: B468_RS10035

72. 2-Methylprop-2-enoyl-CoA (2-Methylbut-2-enoyl-CoA) (ECOAH9), EC 4.2.1.17
   2-methylcrotonoyl-CoA(4-) + H2O ⇌ (2S,3S)-3-hydroxy-2-methylbutanoyl-CoA(4-)  (cytosol)
   Genes: B468_RS04960

73. 3-hydroxyacyl-CoA dehydrogenase (2-Methylacetoacetyl-CoA) (HACD9), EC 1.1.1.35
   (2S,3S)-3-hydroxy-2-methylbutanoyl-CoA(4-) + NAD+ ⇌ 2-methylacetoacetyl-CoA(4-) + H+ + NADH  (cytosol)
   Genes: B468_RS04960 and (B468_RS15600 or B468_RS04960)

74. Fatty-Acid- Coenzyme A Ligase (Tetradecanoate) (FACOAL140i), EC 6.2.1.3
   ATP + CoA + tetradecanoate (n-C14:0) → AMP + Diphosphate + Tetradecanoyl-CoA (n-C14:0CoA)  (cytosol)
   Genes: B468_RS04970 or B468_RS06600 or B468_RS04700

75. C160 Fatty Acid Activation (FACOAL160i), EC 6.2.1.3
   ATP + CoA + Hexadecanoate (n-C16:0) → AMP + Palmitoyl-CoA (n-C16:0CoA) + Diphosphate  (cytosol)
   Genes: B468_RS04700 or B468_RS06600 or B468_RS04970

76. Fatty-Acid- Coenzyme A Ligase (Hexadecenoate) (FACOAL161)
   ATP + CoA + Hexadecenoate (n-C16:1) ⇌ AMP + Hexadecenoyl-CoA (n-C16:1CoA) + Diphosphate  (cytosol)
   Genes: B468_RS04700 or B468_RS04970 or B468_RS06600

77. C180 Fatty Acid Activation (FACOAL180i), EC 6.2.1.3
   ATP + CoA + octadecanoate (n-C18:0) → AMP + Diphosphate + Stearoyl-CoA (n-C18:0CoA)  (cytosol)
   Genes: B468_RS04700 or B468_RS04970 or B468_RS06600

78. C181 Fatty Acid Activation (FACOAL181i), EC 6.2.1.3
   ATP + CoA + octadecenoate (n-C18:1) → AMP + Octadecenoyl-CoA (n-C18:1CoA) + Diphosphate  (cytosol)
   Genes: B468_RS04700 or B468_RS06600 or B468_RS04970

79. fatty-acid--CoA ligase (ANTEISO15) (FACOALAI15), EC 6.2.1.3
   ATP + CoA + Fatty acid (Anteiso-C15:0) ⇌ fa4coa,Anteiso-C15:0 CoA Anteisopentadecanoyl-CoA + AMP + Diphosphate  (cytosol)
   Genes: B468_RS06600 or B468_RS04970 or B468_RS04700

80. fatty-acid--CoA ligase (ANTEISO17) (FACOALAI17), EC 6.2.1.3
   ATP + CoA + Fatty acid (Anteiso-C17:0) ⇌ fa12coa,Anteiso-C17:0 CoA Anteisoheptadecanoyl-CoA + AMP + Diphosphate  (cytosol)
   Genes: B468_RS04970 or B468_RS06600 or B468_RS04700

81. fatty-acid--CoA ligase (ISO14) (FACOALI14), EC 6.2.1.3
   ATP + CoA + Fatty acid (Iso-C14:0) ⇌ AMP + fa1coa,Iso-C14:0 CoA Isotetradecanoyl-CoA + Diphosphate  (cytosol)
   Genes: B468_RS04700 or B468_RS04970 or B468_RS06600

82. fatty-acid--CoA ligase (ISO15) (FACOALI15), EC 6.2.1.3
   ATP + CoA + Fatty acid (Iso-C15:0) ⇌ AMP + fa3coa,Iso-C15:0 CoA Isopentadecanoyl-CoA + Diphosphate  (cytosol)
   Genes: B468_RS04700 or B468_RS04970 or B468_RS06600

83. fatty-acid--CoA ligase (ISO16) (FACOALI16), EC 6.2.1.3
   ATP + CoA + Fatty acid (iso-C16:0) ⇌ AMP + fa6coa,Iso-C16:0 CoA Isohexadecanoyl-CoA + Diphosphate  (cytosol)
   Genes: B468_RS04700 or B468_RS04970 or B468_RS06600

84. fatty-acid--CoA ligase (ISO17) (FACOALI17), EC 6.2.1.3
   ATP + CoA + Fatty acid (Iso-C17:0) ⇌ AMP + fa11coa, Iso-C17:0 CoA Isoheptadecanoyl-CoA + Diphosphate  (cytosol)
   Genes: B468_RS04700 or B468_RS04970 or B468_RS06600

85. 3-hydroxyacyl-CoA dehydrogenase (acetoacetyl-CoA) (HACD1), EC 1.1.1.35
   Acetoacetyl-CoA + H+ + NADH ⇌ (S)-3-hydroxybutanoyl-CoA(4-) + NAD+  (cytosol)
   Genes: B468_RS04960 and (B468_RS04960 or B468_RS15600)

86. 3-hydroxyacyl-CoA dehydrogenase (3-oxohexanoyl-CoA) (HACD2), EC 1.1.1.35
   3-Oxohexanoyl-CoA + H+ + NADH ⇌ (S)-3-Hydroxyhexanoyl-CoA + NAD+  (cytosol)
   Genes: (B468_RS15600 or B468_RS04960) and B468_RS04960

87. 3-hydroxyacyl-CoA dehydrogenase (3-oxooctanoyl-CoA) (HACD3), EC 1.1.1.35
   3-Oxooctanoyl-CoA + H+ + NADH ⇌ (S)-3-Hydroxyoctanoyl-CoA + NAD+  (cytosol)
   Genes: (B468_RS15600 or B468_RS04960) and B468_RS04960

88. 3-hydroxyacyl-CoA dehydrogenase (3-oxodecanoyl-CoA) (HACD4), EC 1.1.1.35
   3-Oxodecanoyl-CoA + H+ + NADH ⇌ (S)-3-Hydroxydecanoyl-CoA + NAD+  (cytosol)
   Genes: (B468_RS04960 or B468_RS15600) and B468_RS04960

89. 3-hydroxyacyl-CoA dehydrogenase (3-oxododecanoyl-CoA) (HACD5), EC 1.1.1.35
   3-Oxododecanoyl-CoA + H+ + NADH ⇌ (S)-3-Hydroxydodecanoyl-CoA + NAD+  (cytosol)
   Genes: B468_RS04960 and (B468_RS15600 or B468_RS04960)

90. 3-hydroxyacyl-CoA dehydrogenase (3-oxotetradecanoyl-CoA) (HACD6), EC 1.1.1.35
   3-Oxotetradecanoyl-CoA + H+ + NADH ⇌ (S)-3-Hydroxytetradecanoyl-CoA + NAD+  (cytosol)
   Genes: B468_RS04960 and (B468_RS15600 or B468_RS04960)

91. 3-hydroxyacyl-CoA dehydrogenase (3-oxohexadecanoyl-CoA) (HACD7), EC 1.1.1.35
   3-oxopalmitoyl-CoA(4-) + H+ + NADH ⇌ (S)-3-Hydroxyhexadecanoyl-CoA + NAD+  (cytosol)
   Genes: B468_RS04960 and (B468_RS04960 or B468_RS15600)

92. 3-hydroxyadipyl-CoA dehydrogenase (NADH) (HADPCOADH3), EC 1.1.1.35
   (3S)-3-Hydroxyadipyl-CoA + NAD+ → H+ + NADH + 3-Oxoadipyl-CoA  (cytosol)
   Genes: B468_RS04960 and (B468_RS15600 or B468_RS04960)

93. beta-ketoacyl-ACP synthase (KAS14), EC 2.3.1.41
   Acetyl-ACP + H+ + Malonyl-[acyl-carrier protein] → acyl carrier protein + Acetoacetyl-ACP + CO2  (cytosol)
   Genes: B468_RS08505 and B468_RS08500

94. 3-oxoacyl-[acyl-carrier-protein] reductase (n-C4:0) (3OAR40), EC 1.1.1.100
   Acetoacetyl-ACP + H+ + NADPH ⇌ (3R)-3-Hydroxyacyl-[acyl-carrier protein] + NADP+  (cytosol)
   Genes: B468_RS10035

95. 3-hydroxyacyl-[acyl-carrier-protein] dehydratase (n-C4:0) (3HAD40), EC 4.2.1.59
   (3R)-3-Hydroxyacyl-[acyl-carrier protein] → But-2-enoyl-[acyl-carrier protein] + H2O  (cytosol)

96. enoyl-[acyl-carrier-protein] reductase (NADH) (n-C4:0) (EAR40x), EC 1.3.1.9
   But-2-enoyl-[acyl-carrier protein] + H+ + NADH → Butyryl-ACP (n-C4:0ACP) + NAD+  (cytosol)
   Genes: B468_RS08635

97. 3-oxoacyl-[acyl-carrier-protein] synthase (n-C6:0) (3OAS60), EC 2.3.1.41
   Butyryl-ACP (n-C4:0ACP) + H+ + Malonyl-[acyl-carrier protein] → 3-Oxohexanoyl-[acyl-carrier protein] + acyl carrier protein + CO2  (cytosol)
   Genes: B468_RS08500 and B468_RS08505

98. 3-oxoacyl-[acyl-carrier-protein] reductase (n-C6:0) (3OAR60), EC 1.1.1.100
   3-Oxohexanoyl-[acyl-carrier protein] + H+ + NADPH ⇌ (R)-3-Hydroxyhexanoyl-[acyl-carrier protein] + NADP+  (cytosol)
   Genes: B468_RS10035

99. 3-hydroxyacyl-[acyl-carrier-protein] dehydratase (n-C6:0) (3HAD60), EC 4.2.1.59
   (R)-3-Hydroxyhexanoyl-[acyl-carrier protein] → H2O + trans-Hex-2-enoyl-[acyl-carrier protein]  (cytosol)

100. enoyl-[acyl-carrier-protein] reductase (NADH) (n-C6:0) (EAR60x), EC 1.3.1.9
   H+ + NADH + trans-Hex-2-enoyl-[acyl-carrier protein] → Hexanoyl-ACP (n-C6:0ACP) + NAD+  (cytosol)
   Genes: B468_RS08635

101. 3-oxoacyl-[acyl-carrier-protein] synthase (n-C8:0) (3OAS80), EC 2.3.1.41
   H+ + Hexanoyl-ACP (n-C6:0ACP) + Malonyl-[acyl-carrier protein] → 3-Oxooctanoyl-[acyl-carrier protein] + acyl carrier protein + CO2  (cytosol)
   Genes: B468_RS08505 and B468_RS08500

102. 3-oxoacyl-[acyl-carrier-protein] reductase (n-C8:0) (3OAR80), EC 1.1.1.100
   3-Oxooctanoyl-[acyl-carrier protein] + H+ + NADPH ⇌ (R)-3-Hydroxyoctanoyl-[acyl-carrier protein] + NADP+  (cytosol)
   Genes: B468_RS10035

103. 3-hydroxyacyl-[acyl-carrier-protein] dehydratase (n-C8:0) (3HAD80), EC 4.2.1.59
   (R)-3-Hydroxyoctanoyl-[acyl-carrier protein] → H2O + trans-Oct-2-enoyl-[acyl-carrier protein]  (cytosol)

104. enoyl-[acyl-carrier-protein] reductase (NADH) (n-C8:0) (EAR80x), EC 1.3.1.9
   H+ + NADH + trans-Oct-2-enoyl-[acyl-carrier protein] → NAD+ + Octanoyl-ACP (n-C8:0ACP)  (cytosol)
   Genes: B468_RS08635

105. 3-oxoacyl-[acyl-carrier-protein] synthase (n-C10:0) (3OAS100), EC 2.3.1.41
   H+ + Malonyl-[acyl-carrier protein] + Octanoyl-ACP (n-C8:0ACP) → 3-Oxodecanoyl-[acyl-carrier protein] + acyl carrier protein + CO2  (cytosol)
   Genes: B468_RS08500 and B468_RS08505

106. 3-oxoacyl-[acyl-carrier-protein] reductase (n-C10:0) (3OAR100), EC 1.1.1.100
   3-Oxodecanoyl-[acyl-carrier protein] + H+ + NADPH ⇌ (R)-3-Hydroxydecanoyl-[acyl-carrier protein] + NADP+  (cytosol)
   Genes: B468_RS10035

107. 3-hydroxyacyl-[acyl-carrier-protein] dehydratase (n-C10:0) (3HAD100), EC 4.2.1.59
   (R)-3-Hydroxydecanoyl-[acyl-carrier protein] → H2O + trans-Dec-2-enoyl-[acyl-carrier protein]  (cytosol)

108. enoyl-[acyl-carrier-protein] reductase (NADH) (n-C10:0) (EAR100x), EC 1.3.1.9
   H+ + NADH + trans-Dec-2-enoyl-[acyl-carrier protein] → Decanoyl-ACP (n-C10:0ACP) + NAD+  (cytosol)
   Genes: B468_RS08635

109. 3-oxoacyl-[acyl-carrier-protein] synthase (n-C12:0) (3OAS120), EC 2.3.1.41
   Decanoyl-ACP (n-C10:0ACP) + H+ + Malonyl-[acyl-carrier protein] → 3-Oxododecanoyl-[acyl-carrier protein] + acyl carrier protein + CO2  (cytosol)
   Genes: B468_RS08500 and B468_RS08505

110. 3-oxoacyl-[acyl-carrier-protein] reductase (n-C12:0) (3OAR120), EC 1.1.1.100
   3-Oxododecanoyl-[acyl-carrier protein] + H+ + NADPH ⇌ (R)-3-Hydroxydodecanoyl-[acyl-carrier protein] + NADP+  (cytosol)
   Genes: B468_RS10035

111. 3-hydroxyacyl-[acyl-carrier-protein] dehydratase (n-C12:0) (3HAD120), EC 4.2.1.59
   (R)-3-Hydroxydodecanoyl-[acyl-carrier protein] → H2O + trans-Dodec-2-enoyl-[acyl-carrier protein]  (cytosol)

112. enoyl-[acyl-carrier-protein] reductase (NADH) (n-C12:0) (EAR120x), EC 1.3.1.9
   H+ + NADH + trans-Dodec-2-enoyl-[acyl-carrier protein] → Dodecanoyl-ACP (n-C12:0ACP) + NAD+  (cytosol)
   Genes: B468_RS08635

113. 3-oxoacyl-[acyl-carrier-protein] synthase (n-C14:0) (3OAS140), EC 2.3.1.41
   Dodecanoyl-ACP (n-C12:0ACP) + H+ + Malonyl-[acyl-carrier protein] → 3-Oxotetradecanoyl-[acyl-carrier protein] + acyl carrier protein + CO2  (cytosol)
   Genes: B468_RS08505 and B468_RS08500

114. 3-oxoacyl-[acyl-carrier-protein] reductase (n-C14:0) (3OAR140), EC 1.1.1.100
   3-Oxotetradecanoyl-[acyl-carrier protein] + H+ + NADPH ⇌ (R)-3-Hydroxytetradecanoyl-[acyl-carrier protein] + NADP+  (cytosol)
   Genes: B468_RS10035

115. 3-hydroxyacyl-[acyl-carrier-protein] dehydratase (n-C14:0) (3HAD140), EC 4.2.1.59
   (R)-3-Hydroxytetradecanoyl-[acyl-carrier protein] → H2O + trans-Tetradec-2-enoyl-[acyl-carrier protein]  (cytosol)

116. enoyl-[acyl-carrier-protein] reductase (NADH) (n-C14:0) (EAR140x), EC 1.3.1.9
   H+ + NADH + trans-Tetradec-2-enoyl-[acyl-carrier protein] → Myristoyl-ACP (n-C14:0ACP) + NAD+  (cytosol)
   Genes: B468_RS08635

117. 3-oxoacyl-[acyl-carrier-protein] synthase (n-C16:0) (3OAS160), EC 2.3.1.41
   H+ + Malonyl-[acyl-carrier protein] + Myristoyl-ACP (n-C14:0ACP) → 3-Oxohexadecanoyl-[acyl-carrier protein] + acyl carrier protein + CO2  (cytosol)
   Genes: B468_RS08500 and B468_RS08505

118. 3-oxoacyl-[acyl-carrier-protein] reductase (n-C16:0) (3OAR160), EC 1.1.1.100
   3-Oxohexadecanoyl-[acyl-carrier protein] + H+ + NADPH ⇌ R-3-hydroxypalmitoyl-[acyl-carrier protein] + NADP+  (cytosol)
   Genes: B468_RS10035

119. 3-hydroxyacyl-[acyl-carrier-protein] dehydratase (n-C16:0) (3HAD160), EC 4.2.1.59
   R-3-hydroxypalmitoyl-[acyl-carrier protein] → H2O + trans-Hexadec-2-enoyl-[acyl-carrier protein]  (cytosol)

120. enoyl-[acyl-carrier-protein] reductase (NADH) (n-C16:0) (EAR160x), EC 1.3.1.9
   H+ + NADH + trans-Hexadec-2-enoyl-[acyl-carrier protein] → NAD+ + Palmitoyl-ACP (n-C16:0ACP)  (cytosol)
   Genes: B468_RS08635

121. 3-oxoacyl-[acyl-carrier-protein] synthase (n-C18:0) (3OAS180), EC 2.3.1.41
   H+ + Malonyl-[acyl-carrier protein] + Palmitoyl-ACP (n-C16:0ACP) → 3-Oxooctadecanoyl-[acyl-carrier protein] + acyl carrier protein + CO2  (cytosol)
   Genes: B468_RS08500 and B468_RS08505

122. 3-oxoacyl-[acyl-carrier-protein] reductase (n-C18:0) (3OAR180), EC 1.1.1.100
   3-Oxooctadecanoyl-[acyl-carrier protein] + H+ + NADPH ⇌ (R)-3-Hydroxyoctadecanoyl-[acyl-carrier protein] + NADP+  (cytosol)
   Genes: B468_RS10035

123. 3-hydroxyacyl-[acyl-carrier-protein] dehydratase (n-C18:0) (3HAD180), EC 4.2.1.59
   (R)-3-Hydroxyoctadecanoyl-[acyl-carrier protein] → H2O + trans-octadec-2-enoyl-[acyl-carrier protein]  (cytosol)

124. enoyl-[acyl-carrier-protein] reductase (NADH) (n-C18:0) (EAR180x), EC 1.3.1.9
   H+ + NADH + trans-octadec-2-enoyl-[acyl-carrier protein] → NAD+ + Octadecanoyl-ACP (n-C18:0ACP)  (cytosol)
   Genes: B468_RS08635

Genes: B468_RS10035, B468_RS08500, B468_RS08505, B468_RS04680, B468_RS15295, B468_RS08635, B468_RS04960, B468_RS04970, B468_RS06600, B468_RS04700, B468_RS15600